A KEGG organism pathway
Organism: Neisseria cinerea (Prokaryotes > Bacteria > Betaproteobacteria > Neisseria)
The steps and any description are KEGG's general ones. This genome's genes are matched to them by orthology.

[Reaction sequence 1]
(1) beta-D-Glucose 6-phosphate => D-Glucono-1,5-lactone 6-phosphate. beta-D-Glucose 6-phosphate + NADP+ <=> D-Glucono-1,5-lactone 6-phosphate + NADPH + H+ (R02736, EC 1.1.1.363, 1.1.1.49). Catalysed by glucose-6-phosphate 1-dehydrogenase: zwf (NCTC10294_00841). Alternatively: beta-D-Glucose 6-phosphate + NAD+ <=> D-Glucono-1,5-lactone 6-phosphate + NADH + H+ (R10907, EC 1.1.1.363). Catalysed by glucose-6-phosphate 1-dehydrogenase: zwf.
(2) D-Glucono-1,5-lactone 6-phosphate => 6-Phospho-D-gluconate. D-Glucono-1,5-lactone 6-phosphate + H2O <=> 6-Phospho-D-gluconate (R02035, EC 3.1.1.31). Catalysed by 6-phosphogluconolactonase: pgl (NCTC10294_00840).
(3) 6-Phospho-D-gluconate => D-Ribulose 5-phosphate. 6-Phospho-D-gluconate + NADP+ <=> D-Ribulose 5-phosphate + CO2 + NADPH + H+ (R01528, EC 1.1.1.44). Catalysed by 6-phosphogluconate dehydrogenase: yqjI (NCTC10294_01577). Alternatively: 6-Phospho-D-gluconate + NAD+ <=> D-Ribulose 5-phosphate + CO2 + NADH + H+ (R10221, EC 1.1.1.343). Catalysed by 6-phosphogluconate dehydrogenase: yqjI.
(4) D-Ribulose 5-phosphate <=> D-Xylulose 5-phosphate (R01529, EC 5.1.3.1). Catalysed by ribulose-phosphate 3-epimerase: rpe (NCTC10294_00699).
(5) From the product of step 3: D-Ribulose 5-phosphate <=> D-Ribose 5-phosphate. D-Ribose 5-phosphate <=> D-Ribulose 5-phosphate (R01056, EC 5.3.1.6). Catalysed by ribose 5-phosphate isomerase A: rpiA (NCTC10294_00988).
(6) D-Ribose 5-phosphate + D-Xylulose 5-phosphate <=> Sedoheptulose 7-phosphate + D-Glyceraldehyde 3-phosphate. Sedoheptulose 7-phosphate + D-Glyceraldehyde 3-phosphate <=> D-Ribose 5-phosphate + D-Xylulose 5-phosphate (R01641, EC 2.2.1.1). Catalysed by transketolase: tktA (NCTC10294_00477).
(7) Sedoheptulose 7-phosphate + D-Glyceraldehyde 3-phosphate <=> D-Erythrose 4-phosphate + D-Fructose 6-phosphate (R08575, EC 2.2.1.2). Catalysed by transaldolase: tal (NCTC10294_00065).
(8) D-Erythrose 4-phosphate + D-Xylulose 5-phosphate <=> D-Fructose 6-phosphate + D-Glyceraldehyde 3-phosphate. D-Fructose 6-phosphate + D-Glyceraldehyde 3-phosphate <=> D-Erythrose 4-phosphate + D-Xylulose 5-phosphate (R01067, EC 2.2.1.1). Catalysed by transketolase: tktA.
(9) D-Fructose 6-phosphate <=> alpha-D-Glucose 6-phosphate. alpha-D-Glucose 6-phosphate <=> D-Fructose 6-phosphate (R13199, EC 5.3.1.9). Catalysed by glucose-6-phosphate isomerase: pgi2 (NCTC10294_00047).
(10) alpha-D-Glucose 6-phosphate <=> beta-D-Glucose 6-phosphate (R02739, EC 5.3.1.9). Catalysed by glucose-6-phosphate isomerase: pgi2.

[Reaction sequence 2]
(1) Acetyl-CoA + Oxaloacetate <=> Citrate. Citrate + CoA <=> Acetyl-CoA + H2O + Oxaloacetate (R00351, EC 2.3.3.1). Catalysed by citrate synthase: gltA (NCTC10294_00861).
(2) Citrate => Isocitrate. Citrate <=> cis-Aconitate + H2O (R01325, EC 4.2.1.3). Catalysed by aconitate hydratase 2 / 2-methylisocitrate dehydratase: acnB (NCTC10294_01037). Then: Isocitrate <=> cis-Aconitate + H2O (R01900, EC 4.2.1.3). Catalysed by aconitate hydratase 2 / 2-methylisocitrate dehydratase: acnB. Alternatively: Citrate <=> Isocitrate (R01324, EC 4.2.1.3). Catalysed by aconitate hydratase 2 / 2-methylisocitrate dehydratase: acnB.
(3) Isocitrate => 2-Oxoglutarate. Isocitrate + NADP+ <=> Oxalosuccinate + NADPH + H+ (R01899, EC 1.1.1.42). Catalysed by isocitrate dehydrogenase: icd (NCTC10294_00892). Then: Oxalosuccinate <=> 2-Oxoglutarate + CO2 (R00268, EC 1.1.1.42). Catalysed by isocitrate dehydrogenase: icd. Alternatively: Isocitrate + NADP+ <=> 2-Oxoglutarate + CO2 + NADPH + H+ (R00267, EC 1.1.1.42). Catalysed by isocitrate dehydrogenase: icd.
(4) 2-Oxoglutarate + Enzyme N6-(lipoyl)lysine => [Dihydrolipoyllysine-residue succinyltransferase] S-succinyldihydrolipoyllysine. 2-Oxoglutarate + Thiamin diphosphate <=> 3-Carboxy-1-hydroxypropyl-ThPP + CO2 (R00621, EC 1.2.4.2). Catalysed by 2-oxoglutarate dehydrogenase E1 component: sucA (NCTC10294_00860). Then: 3-Carboxy-1-hydroxypropyl-ThPP + Enzyme N6-(lipoyl)lysine <=> [Dihydrolipoyllysine-residue succinyltransferase] S-succinyldihydrolipoyllysine + Thiamin diphosphate (R03316, EC 1.2.4.2). Catalysed by 2-oxoglutarate dehydrogenase E1 component: sucA. Alternatively: 2-Oxoglutarate + Enzyme N6-(lipoyl)lysine <=> [Dihydrolipoyllysine-residue succinyltransferase] S-succinyldihydrolipoyllysine + CO2 (R01700, EC 1.2.4.2). Catalysed by 2-oxoglutarate dehydrogenase E1 component: sucA.
(5) [Dihydrolipoyllysine-residue succinyltransferase] S-succinyldihydrolipoyllysine => Succinyl-CoA + Enzyme N6-(dihydrolipoyl)lysine. Succinyl-CoA + Enzyme N6-(dihydrolipoyl)lysine <=> CoA + [Dihydrolipoyllysine-residue succinyltransferase] S-succinyldihydrolipoyllysine (R02570, EC 2.3.1.61). Catalysed by 2-oxoglutarate dehydrogenase E2 component (dihydrolipoamide succinyltransferase): sucB (NCTC10294_00859).
(6) Enzyme N6-(dihydrolipoyl)lysine => Enzyme N6-(lipoyl)lysine. Enzyme N6-(dihydrolipoyl)lysine + NAD+ <=> Enzyme N6-(lipoyl)lysine + NADH + H+ (R07618, EC 1.8.1.4). Catalysed by dihydrolipoyl dehydrogenase: lpdA (NCTC10294_00609), lpd (NCTC10294_00858), pdhD (NCTC10294_00867).
(7) Succinyl-CoA <=> Succinate. ATP + Succinate + CoA <=> ADP + Orthophosphate + Succinyl-CoA (R00405, EC 6.2.1.5). Catalysed by succinyl-CoA synthetase alpha subunit: sucD (NCTC10294_00855); succinyl-CoA synthetase beta subunit: sucC (NCTC10294_00856).
(8) Succinate <=> Fumarate. Quinone + Succinate <=> Hydroquinone + Fumarate (R02164, EC 1.3.5.1). Catalysed by succinate dehydrogenase flavoprotein subunit: sdhA (NCTC10294_00864); succinate dehydrogenase iron-sulfur subunit: sdhB (NCTC10294_00863); succinate dehydrogenase cytochrome b subunit: sdhC (NCTC10294_00866); succinate dehydrogenase membrane anchor subunit: sdhD (NCTC10294_00865).
(9) Fumarate <=> (S)-Malate. (S)-Malate <=> Fumarate + H2O (R01082, EC 4.2.1.2). Catalysed by fumarate hydratase, class I: fumA (NCTC10294_01090); fumarate hydratase, class II: fumC (NCTC10294_00476).
(10) (S)-Malate => Oxaloacetate. (S)-Malate + Quinone <=> Oxaloacetate + Hydroquinone (R00361, EC 1.1.5.4). Catalysed by malate dehydrogenase (quinone): mqo (NCTC10294_01421).

[Reaction sequence 3]
(1) beta-D-Glucose 6-phosphate => D-Glucono-1,5-lactone 6-phosphate. Reaction R02736 (zwf), as in step 1 of reaction sequence 1.
(2) D-Glucono-1,5-lactone 6-phosphate => 6-Phospho-D-gluconate. Reaction R02035 (pgl), as in step 2 of reaction sequence 1.
(3) 6-Phospho-D-gluconate => 2-Dehydro-3-deoxy-6-phospho-D-gluconate. 6-Phospho-D-gluconate <=> 2-Dehydro-3-deoxy-6-phospho-D-gluconate + H2O (R02036, EC 4.2.1.12). Catalysed by phosphogluconate dehydratase: ilvD_2 (NCTC10294_00842).
(4) 2-Dehydro-3-deoxy-6-phospho-D-gluconate <=> D-Glyceraldehyde 3-phosphate + Pyruvate (R05605, EC 4.1.2.14). Catalysed by 2-dehydro-3-deoxyphosphogluconate aldolase / (4S)-4-hydroxy-2-oxoglutarate aldolase: eda (NCTC10294_00843).

[Reaction sequence 4]
(1) Glycine + Lipoylprotein <=> [Protein]-S8-aminomethyldihydrolipoyllysine + CO2 (R03425, EC 1.4.4.2). Catalysed by glycine cleavage system P protein (glycine dehydrogenase): gcvP (NCTC10294_01139).
(2) [Protein]-S8-aminomethyldihydrolipoyllysine + Tetrahydrofolate <=> Dihydrolipoylprotein + 5,10-Methylenetetrahydrofolate + Ammonia (R04125, EC 2.1.2.10). Catalysed by glycine cleavage system T protein (aminomethyltransferase): gcvT (NCTC10294_00231).
(3) Dihydrolipoylprotein => Lipoylprotein. Dihydrolipoylprotein + NAD+ <=> Lipoylprotein + NADH + H+ (R03815, EC 1.8.1.4). Catalysed by dihydrolipoyl dehydrogenase: lpdA, lpd, pdhD.
(4) From the substrate of step 2: Glycine + Tetrahydrofolate => Ammonia + 5,10-Methylenetetrahydrofolate. Glycine + Tetrahydrofolate + NAD+ <=> 5,10-Methylenetetrahydrofolate + Ammonia + CO2 + NADH + H+ (R01221, EC 1.4.1.27). Catalysed by glycine cleavage system P protein (glycine dehydrogenase): gcvP; dihydrolipoyl dehydrogenase: lpdA, lpd, pdhD; glycine cleavage system T protein (aminomethyltransferase): gcvT; glycine cleavage system H protein: gcvH (NCTC10294_00232).

[Reaction sequence 5]
(1) L-Serine => O-Acetyl-L-serine. L-Serine + Acetyl-CoA <=> O-Acetyl-L-serine + CoA (R00586, EC 2.3.1.30). Catalysed by serine O-acetyltransferase: cysE (NCTC10294_00216).
(2) O-Acetyl-L-serine + Hydrogen sulfide => L-Cysteine. O-Acetyl-L-serine + Hydrogen sulfide <=> L-Cysteine + Acetate (R00897, EC 2.5.1.47). Catalysed by cysteine synthase: cysK (NCTC10294_00403).

[Reaction sequence 6]
(1) Acetyl-CoA <=> Acetyl phosphate. Acetyl-CoA + Orthophosphate <=> CoA + Acetyl phosphate (R00230, EC 2.3.1.8). Catalysed by phosphate acetyltransferase: pta (NCTC10294_00279).
(2) Acetyl phosphate <=> Acetate. ATP + Acetate <=> ADP + Acetyl phosphate (R00315, EC 2.7.2.1). Catalysed by acetate kinase: ackA (NCTC10294_00995).

[Reaction sequence 7 (genes listed for only part of it)]
(1) CO2 + D-Ribulose 1,5-bisphosphate => 3-Phospho-D-glycerate. Reaction R00024. No gene is listed for this step.
(2) 3-Phospho-D-glycerate <=> 3-Phospho-D-glyceroyl phosphate. ATP + 3-Phospho-D-glycerate <=> ADP + 3-Phospho-D-glyceroyl phosphate (R01512, EC 2.7.2.3). Catalysed by phosphoglycerate kinase: pgk (NCTC10294_01571).
(3) 3-Phospho-D-glyceroyl phosphate <=> D-Glyceraldehyde 3-phosphate. D-Glyceraldehyde 3-phosphate + Orthophosphate + NAD+ <=> 3-Phospho-D-glyceroyl phosphate + NADH + H+ (R01061, EC 1.2.1.12). Catalysed by glyceraldehyde 3-phosphate dehydrogenase (phosphorylating): gap (NCTC10294_01722).
(4) D-Glyceraldehyde 3-phosphate <=> Glycerone phosphate (R01015, EC 5.3.1.1). Catalysed by triosephosphate isomerase (TIM): tpiA (NCTC10294_00025).
(5) D-Glyceraldehyde 3-phosphate + Glycerone phosphate <=> D-Fructose 1,6-bisphosphate. D-Fructose 1,6-bisphosphate <=> Glycerone phosphate + D-Glyceraldehyde 3-phosphate (R01068, EC 4.1.2.13). Catalysed by fructose-bisphosphate aldolase, class II: fda (NCTC10294_00011).
(6) D-Fructose 1,6-bisphosphate => D-Fructose 6-phosphate. D-Fructose 1,6-bisphosphate + H2O <=> D-Fructose 6-phosphate + Orthophosphate (R00762, EC 3.1.3.11). Catalysed by fructose-1,6-bisphosphatase I: fbp_1 (NCTC10294_00784).
(7) D-Fructose 6-phosphate + D-Glyceraldehyde 3-phosphate <=> D-Erythrose 4-phosphate + D-Xylulose 5-phosphate. Reaction R01067 (tktA), as in step 8 of reaction sequence 1.
(8) D-Erythrose 4-phosphate + Glycerone phosphate => Sedoheptulose 1,7-bisphosphate. Sedoheptulose 1,7-bisphosphate <=> Glycerone phosphate + D-Erythrose 4-phosphate (R01829, EC 4.1.2.13). Catalysed by fructose-bisphosphate aldolase, class II: fda.
(9) From the product of step 7: D-Erythrose 4-phosphate + D-Fructose 6-phosphate <=> Sedoheptulose 7-phosphate + D-Glyceraldehyde 3-phosphate. Reaction R08575 (tal), as in step 7 of reaction sequence 1.
(10) From the product of step 8: Sedoheptulose 1,7-bisphosphate => Sedoheptulose 7-phosphate. Reaction R01845. No gene is listed for this step.
(11) Sedoheptulose 7-phosphate + D-Glyceraldehyde 3-phosphate <=> D-Ribose 5-phosphate + D-Xylulose 5-phosphate. Reaction R01641 (tktA), as in step 6 of reaction sequence 1.
(12) D-Ribose 5-phosphate <=> D-Ribulose 5-phosphate. Reaction R01056 (rpiA), as in step 5 of reaction sequence 1.
(13) From the product of step 11: D-Xylulose 5-phosphate <=> D-Ribulose 5-phosphate. Reaction R01529 (rpe), as in step 4 of reaction sequence 1.
(14) D-Ribulose 5-phosphate => D-Ribulose 1,5-bisphosphate. Reaction R01523. No gene is listed for this step.

[Reaction sequence 8 (genes listed for only part of it)]
(1) alpha-D-Glucose => alpha-D-Glucose 6-phosphate. ATP + alpha-D-Glucose <=> ADP + alpha-D-Glucose 6-phosphate (R01786, EC 2.7.1.2). Catalysed by glucokinase: glk (NCTC10294_00839).
(2) alpha-D-Glucose 6-phosphate <=> D-Fructose 6-phosphate. Reaction R13199 (pgi2), as in step 9 of reaction sequence 1.
(3) D-Fructose 6-phosphate => D-Fructose 1,6-bisphosphate. Reaction R00756 or R05805. No gene is listed for this step.
(4) D-Fructose 1,6-bisphosphate <=> Glycerone phosphate + D-Glyceraldehyde 3-phosphate. Reaction R01068 (fda), as in step 5 of reaction sequence 7.
(5) Glycerone phosphate <=> D-Glyceraldehyde 3-phosphate. Reaction R01015 (tpiA), as in step 4 of reaction sequence 7.
(6) D-Glyceraldehyde 3-phosphate <=> 3-Phospho-D-glyceroyl phosphate. Reaction R01061 (gap), as in step 3 of reaction sequence 7.
(7) 3-Phospho-D-glyceroyl phosphate <=> 3-Phospho-D-glycerate. Reaction R01512 (pgk), as in step 2 of reaction sequence 7.
(8) 3-Phospho-D-glycerate <=> 2-Phospho-D-glycerate. 2-Phospho-D-glycerate <=> 3-Phospho-D-glycerate (R01518, EC 5.4.2.11). Catalysed by 2,3-bisphosphoglycerate-dependent phosphoglycerate mutase: gpmA (NCTC10294_01080).
(9) 2-Phospho-D-glycerate <=> Phosphoenolpyruvate. 2-Phospho-D-glycerate <=> Phosphoenolpyruvate + H2O (R00658, EC 4.2.1.11). Catalysed by enolase 1/2/3: eno (NCTC10294_00801).
(10) Phosphoenolpyruvate => Pyruvate. Reaction R00200. No gene is listed for this step.

[Reaction sequence 9 (genes listed for only part of it)]
(1) 3-Phospho-D-glycerate => 3-Phosphonooxypyruvate. Reaction R01513. No gene is listed for this step.
(2) 3-Phosphonooxypyruvate => O-Phospho-L-serine. O-Phospho-L-serine + 2-Oxoglutarate <=> 3-Phosphonooxypyruvate + L-Glutamate (R04173, EC 2.6.1.52). Catalysed by phosphoserine aminotransferase: serC (NCTC10294_01103).
(3) O-Phospho-L-serine => L-Serine. O-Phospho-L-serine + H2O <=> L-Serine + Orthophosphate (R00582, EC 3.1.3.3). Catalysed by phosphoserine phosphatase: serB (NCTC10294_01222).

[Reaction sequence 10 (genes listed for only part of it)]
(1) Phosphoenolpyruvate => Oxaloacetate. Orthophosphate + Oxaloacetate <=> H2O + Phosphoenolpyruvate + CO2 (R00345, EC 4.1.1.31). Catalysed by phosphoenolpyruvate carboxylase: ppc (NCTC10294_01383).
(2) Oxaloacetate <=> (S)-Malate. Reaction R00343. No gene is listed for this step.
(3) (S)-Malate <=> Pyruvate + CO2. (S)-Malate + NADP+ <=> Pyruvate + CO2 + NADPH + H+ (R00216, EC 1.1.1.40). Catalysed by malate dehydrogenase (oxaloacetate-decarboxylating)(NADP+): maeB (NCTC10294_00302).
(4) Pyruvate => Phosphoenolpyruvate. Reaction R00206. No gene is listed for this step.

[Further reactions]
- Acetyl-CoA => Malonyl-CoA. ATP + Acetyl-CoA + HCO3- <=> ADP + Orthophosphate + Malonyl-CoA (R00742, EC 6.4.1.2). Catalysed by acetyl-CoA carboxylase, biotin carboxylase subunit: accC (NCTC10294_01321); acetyl-CoA carboxylase carboxyl transferase subunit alpha: accA (NCTC10294_00754); acetyl-CoA carboxylase carboxyl transferase subunit beta: accD (NCTC10294_00312); acetyl-CoA carboxylase biotin carboxyl carrier protein: accB (NCTC10294_01319).
- Pyruvate => Phosphoenolpyruvate. ATP + Pyruvate + H2O <=> AMP + Phosphoenolpyruvate + Orthophosphate (R00199, EC 2.7.9.2). Catalysed by pyruvate, water dikinase: ppsA (NCTC10294_00270).
- Hydrogen peroxide => Oxygen. 2 Hydrogen peroxide <=> Oxygen + 2 H2O (R00009, EC 1.11.1.6). Catalysed by catalase: katA (NCTC10294_01303).
- Glycine => L-Serine. 5,10-Methylenetetrahydrofolate + Glycine + H2O <=> Tetrahydrofolate + L-Serine (R00945, EC 2.1.2.1). Catalysed by glycine hydroxymethyltransferase: glyA (NCTC10294_00786).
- Hydroxypyruvate => D-Glycerate. D-Glycerate + NAD+ <=> Hydroxypyruvate + NADH + H+ (R01388, EC 1.1.1.29). Catalysed by glycerate dehydrogenase: hprA (NCTC10294_01581).
- Formate + Tetrahydrofolate => 10-Formyltetrahydrofolate. Tetrahydrofolate + Formate + ATP <=> ADP + Orthophosphate + 10-Formyltetrahydrofolate (R00943, EC 6.3.4.3). Catalysed by formate--tetrahydrofolate ligase: fhs (NCTC10294_01295).
- 10-Formyltetrahydrofolate => 5,10-Methenyltetrahydrofolate. 5,10-Methenyltetrahydrofolate + H2O <=> 10-Formyltetrahydrofolate + H+ (R01655, EC 3.5.4.9). Catalysed by methylenetetrahydrofolate dehydrogenase (NADP+) / methenyltetrahydrofolate cyclohydrolase: folD (NCTC10294_01403).
- 5,10-Methenyltetrahydrofolate => 5,10-Methylenetetrahydrofolate. 5,10-Methylenetetrahydrofolate + NADP+ <=> 5,10-Methenyltetrahydrofolate + NADPH (R01220, EC 1.5.1.5). Catalysed by methylenetetrahydrofolate dehydrogenase (NADP+) / methenyltetrahydrofolate cyclohydrolase: folD.
- 5,10-Methylenetetrahydrofolate => 5-Methyltetrahydrofolate. 5-Methyltetrahydrofolate + NAD+ <=> 5,10-Methylenetetrahydrofolate + NADH + H+ (R07168, EC 1.5.1.54). Catalysed by methylenetetrahydrofolate reductase (NADH): metF (NCTC10294_00870).
- D-Ribose 5-phosphate <=> 5-Phospho-alpha-D-ribose 1-diphosphate. ATP + D-Ribose 5-phosphate <=> AMP + 5-Phospho-alpha-D-ribose 1-diphosphate (R01049, EC 2.7.6.1). Catalysed by ribose-phosphate pyrophosphokinase: prs (NCTC10294_00916).
- (Z)-But-2-ene-1,2,3-tricarboxylate <=> (2S,3R)-3-Hydroxybutane-1,2,3-tricarboxylate. (2S,3R)-3-Hydroxybutane-1,2,3-tricarboxylate <=> (Z)-But-2-ene-1,2,3-tricarboxylate + H2O (R04425, EC 4.2.1.99). Catalysed by aconitate hydratase 2 / 2-methylisocitrate dehydratase: acnB.
- Pyruvate => Acetyl-CoA. Pyruvate + CoA + NAD+ <=> Acetyl-CoA + CO2 + NADH + H+ (R00209, EC 1.2.1.104). Catalysed by pyruvate dehydrogenase E1 component: aceE (NCTC10294_00611); dihydrolipoyl dehydrogenase: lpdA, lpd, pdhD; pyruvate dehydrogenase E2 component (dihydrolipoyllysine-residue acetyltransferase): aceF (NCTC10294_00610).
- 2-Oxoglutarate => Succinyl-CoA. 2-Oxoglutarate + CoA + NAD+ <=> Succinyl-CoA + CO2 + NADH + H+ (R08549, EC 1.2.1.105). Catalysed by 2-oxoglutarate dehydrogenase E1 component: sucA; dihydrolipoyl dehydrogenase: lpdA, lpd, pdhD; 2-oxoglutarate dehydrogenase E2 component (dihydrolipoamide succinyltransferase): sucB.
- alpha-D-Glucose 6-phosphate <=> beta-D-Fructose 6-phosphate (R02740, EC 5.3.1.9). Catalysed by glucose-6-phosphate isomerase: pgi2.
- L-Serine => Ammonia + Pyruvate. L-Serine <=> Pyruvate + Ammonia (R00220, EC 4.3.1.17, 4.3.1.19). Catalysed by L-serine dehydratase: sdaA (NCTC10294_01297); threonine dehydratase: ilvA (NCTC10294_00912).
- Formaldehyde => Formate. S-Formylglutathione + H2O <=> Formate + Glutathione (R00527, EC 3.1.2.12). Catalysed by S-formylglutathione hydrolase: NCTC10294_00818.
- Formaldehyde => Formate. S-(Hydroxymethyl)glutathione + NAD+ <=> S-Formylglutathione + NADH + H+ (R06983, EC 1.1.1.284). Catalysed by S-(hydroxymethyl)glutathione dehydrogenase / alcohol dehydrogenase: adhC (NCTC10294_00817).

This pathway is Carbon metabolism - Neisseria cinerea.
KEGG pathway ncz01200
Class: Pathway map

[Modules complete in this genome]
- Cysteine biosynthesis, serine => cysteine (M00021)
- Citrate cycle, first carbon oxidation, oxaloacetate => 2-oxoglutarate (M00010)
- Citrate cycle, second carbon oxidation, 2-oxoglutarate => oxaloacetate (M00011)
- Pentose phosphate pathway (Pentose phosphate cycle) (M00004)
- PRPP biosynthesis, ribose-5P => PRPP (M00005)
- Pentose phosphate pathway, oxidative phase, glucose-6P => ribulose-5P (M00006)
- Pentose phosphate pathway, non-oxidative phase, fructose-6P => ribose-5P (M00007)
- Entner-Doudoroff pathway, glucose-6P => glyceraldehyde-3P + pyruvate (M00008)
- Citrate cycle (TCA cycle, Krebs cycle) (M00009)
- Glycine cleavage system (M00621)
- Phosphate acetyltransferase-acetate kinase pathway, acetyl-CoA => acetate (M00579)
- Pyruvate oxidation, pyruvate => acetyl-CoA (M00307)
